Inorganic Ion Transport and Metabolism in an organism or community that the file does not name
Subsystem of NP_bin_55_pep (JianfengLiu1/Biohydrogen_GEMs_iMeta), a genome-scale metabolic model of an organism or community that the file does not name. It holds 11 reactions and 6 genes.
The model file names no subsystems; reactions are grouped by the subsystem or pathway that their identifiers have in BiGG, VMH, KEGG or MetaCyc, so a group may be only a fragment of its pathway.

- Calcium [cytosol] + Sodium [periplasm] ⇌ Calcium [periplasm] + Sodium [cytosol]. Calcium / sodium antiporter (1:1), encoded by NP_bin_55_GM000412. Rhea 29255, 29256; MetaNetX MNXR96460.
- 2 Citrate + Iron (Fe3+) → Fe(III)dicitrate in the extracellular space. Dicitrate Fe(III) binding (spontaneous), spontaneous (no gene).
- Hydrogen sulfide + 2 O2 → 2 H+ + Sulfate in the cytosol. Hydrogen sulfide oxidation, spontaneous (no gene). MetaNetX MNXR100493.
- 2 H+ [periplasm] + Sodium [cytosol] → 2 H+ [cytosol] + Sodium [periplasm]. Sodium proton antiporter (H:NA is 2) (periplasm), encoded by NP_bin_55_GM001171. Rhea 29251, 29252; MetaNetX MNXR101915.
- Ammonium [periplasm] ⇌ Ammonium [cytosol]. Ammonia reversible transport (periplasm), spontaneous (no gene). Rhea 28747, 28748; MetaNetX MNXR101950.
- O2 [periplasm] ⇌ O2 [cytosol]. O2 transport via diffusion (periplasm), spontaneous (no gene). MetaNetX MNXR102090.
- H+ [periplasm] + Phosphate [periplasm] → H+ [cytosol] + Phosphate [cytosol]. Phosphate reversible transport via symport (periplasm), encoded by NP_bin_55_GM000856. Rhea 29939, 29940; MetaNetX MNXR102872.
- ATP [cytosol] + H2O [cytosol] + Thiosulfate [periplasm] → ADP [cytosol] + H+ [cytosol] + Phosphate [cytosol] + Thiosulfate [cytosol]. Thiosulfate transport via ABC system (periplasm) (EC 3.6.3.25), encoded by NP_bin_55_GM000158. Rhea 29871, 29872; MetaNetX MNXR104964.
- ATP [cytosol] + H2O [cytosol] + Zinc [periplasm] → ADP [cytosol] + H+ [cytosol] + Phosphate [cytosol] + Zinc [cytosol]. Zinc (Zn+2) transport via ABC system (periplasm) (EC 3.6.3.5), encoded by NP_bin_55_GM000077. Rhea 29795, 29796; MetaNetX MNXR105281.
- H+ [periplasm] + Potassium [periplasm] → H+ [cytosol] + Potassium [cytosol]. Potassium transport in via proton symport (periplasm), encoded by NP_bin_55_GM000215. Rhea 28490, 28491; MetaNetX MNXR100951.
- H+ [periplasm] + Potassium [cytosol] → H+ [cytosol] + Potassium [periplasm]. Potassium transport out via proton antiport (periplasm), no gene assigned. Rhea 29467, 29468; MetaNetX MNXR100939.

Genes: NP_bin_55_GM000412, NP_bin_55_GM000215, NP_bin_55_GM001171, NP_bin_55_GM000856, NP_bin_55_GM000158, NP_bin_55_GM000077